CC (cumbof/muODE): pyruvate fermentation to butanol II (engineered)
Organism: an organism or community that the file does not name
43 reactions and 11 genes.

1. Succinyl-CoA:acetyl-CoA C-acyltransferase, EC 2.3.1.16, 2.3.1.9
   CoA + 3-Oxoadipyl-CoA -> Acetyl-CoA + Succinyl-CoA  (cytosol)
   Genes: CP102277_1_854 or CP102277_1_857
   KEGG R00829; MetaNetX MNXR94967

2. Acetyl-CoA:acetyl-CoA C-acetyltransferase, EC 2.3.1.16, 2.3.1.9
   2 Acetyl-CoA <-> CoA + Acetoacetyl-CoA  (cytosol)
   Genes: CP102277_1_854 or CP102277_1_857
   KEGG R00238; MetaNetX MNXR95194

3. (S)-3-Hydroxybutanoyl-CoA:NAD+ oxidoreductase, EC 1.1.1.35
   NAD + (S)-3-Hydroxybutyryl-CoA <-> H+ + NADH + Acetoacetyl-CoA  (cytosol)
   Genes: CP102277_1_859
   KEGG R01975; MetaNetX MNXR100541

4. acetyl-CoA:propanoyl-CoA 2-C-acetyltransferase, EC 2.3.1.16, 2.3.1.9
   Acetyl-CoA + Propionyl-CoA <-> CoA + 2-Methylacetoacetyl-CoA  (cytosol)
   Genes: CP102277_1_854 or CP102277_1_857
   KEGG R00927; MetaNetX MNXR95195

5. butanoyl-CoA:acetyl-CoA C-butanoyltransferase, EC 2.3.1.16, 2.3.1.9
   Acetyl-CoA + Butyryl-CoA <-> CoA + 3-Oxohexanoyl-CoA  (cytosol)
   Genes: CP102277_1_854 or CP102277_1_857
   KEGG R01177; MetaNetX MNXR95196

6. (S)-Hydroxyhexanoyl-CoA:NAD+ oxidoreductase, EC 1.1.1.35
   NAD + (S)-Hydroxyhexanoyl-CoA <-> H+ + NADH + 3-Oxohexanoyl-CoA  (cytosol)
   Genes: CP102277_1_859
   KEGG R04748; MetaNetX MNXR100543

7. Octanoyl-CoA:acetyl-CoA C-acyltransferase, EC 2.3.1.16, 2.3.1.9
   Acetyl-CoA + Octanoyl-CoA <-> CoA + 3-Oxodecanoyl-CoA  (cytosol)
   Genes: CP102277_1_854 or CP102277_1_857
   KEGG R03778; MetaNetX MNXR95198

8. (S)-Hydroxydecanoyl-CoA:NAD+ oxidoreductase, EC 1.1.1.35
   NAD + (S)-Hydroxydecanoyl-CoA <-> H+ + NADH + 3-Oxodecanoyl-CoA  (cytosol)
   Genes: CP102277_1_859
   KEGG R04743; MetaNetX MNXR100545

9. myristoyl-CoA:acetylCoA C-myristoyltransferase, EC 2.3.1.16, 2.3.1.9
   Acetyl-CoA + Myristoyl-CoA <-> CoA + 3-Oxopalmitoyl-CoA  (cytosol)
   Genes: CP102277_1_854 or CP102277_1_857
   KEGG R03991; MetaNetX MNXR95203

10. (S)-3-Hydroxyhexadecanoyl-CoA:NAD+ oxidoreductase, EC 1.1.1.35
   NAD + (S)-3-Hydroxyhexadecanoyl-CoA <-> H+ + NADH + 3-Oxopalmitoyl-CoA  (cytosol)
   Genes: CP102277_1_859
   KEGG R04737; MetaNetX MNXR100548

11. Decanoyl-CoA:acetyl-CoA C-acyltransferase, EC 2.3.1.16, 2.3.1.9
   Acetyl-CoA + Decanoyl-CoA <-> CoA + 3-Oxododecanoyl-CoA  (cytosol)
   Genes: CP102277_1_854 or CP102277_1_857
   KEGG R04742; MetaNetX MNXR95200

12. (S)-3-Hydroxydodecanoyl-CoA:NAD+ oxidoreductase, EC 1.1.1.35
   NAD + (S)-3-Hydroxydodecanoyl-CoA <-> H+ + NADH + 3-Oxododecanoyl-CoA  (cytosol)
   Genes: CP102277_1_859
   KEGG R04741; MetaNetX MNXR100546

13. Hexanoyl-CoA:acetyl-CoA C-acyltransferase, EC 2.3.1.16, 2.3.1.9
   Acetyl-CoA + Hexanoyl-CoA <-> CoA + 3-Oxooctanoyl-CoA  (cytosol)
   Genes: CP102277_1_854 or CP102277_1_857
   KEGG R04747; MetaNetX MNXR109092

14. (S)-Hydroxyoctanoyl-CoA:NAD+ oxidoreductase, EC 1.1.1.35
   NAD + (S)-Hydroxyoctanoyl-CoA <-> H+ + NADH + 3-Oxooctanoyl-CoA  (cytosol)
   Genes: CP102277_1_859
   KEGG R04745; MetaNetX MNXR100544

15. rxn03796, EC 2.3.1.16, 2.3.1.9
   CoA + Benzoyl acetyl-CoA <-> H+ + Acetyl-CoA + Benzoyl-CoA  (cytosol)
   Genes: CP102277_1_854 or CP102277_1_857
   KEGG R05506; MetaNetX MNXR109642

16. Acyl-CoA:acetyl-CoA C-acyltransferase, EC 2.3.1.16, 2.3.1.9
   Acetyl-CoA + Acyl-CoA <-> CoA + 3-Oxoacyl-CoA  (cytosol)
   Genes: CP102277_1_854 or CP102277_1_857
   KEGG R00391; MetaNetX MNXR100928

17. (3S)-3-Hydroxyacyl-CoA:NAD+ oxidoreductase, EC 1.1.1.35
   NAD + (S)-3-Hydroxyacyl-CoA <-> H+ + NADH + 3-Oxoacyl-CoA  (cytosol)
   Genes: CP102277_1_859
   KEGG R01778; MetaNetX MNXR100551

18. Lauroyl-CoA:acetyl-CoA C-acyltransferase, EC 2.3.1.16, 2.3.1.9
   Acetyl-CoA + Lauroyl-CoA <-> CoA + 3-Oxotetradecanoyl-CoA  (cytosol)
   Genes: CP102277_1_854 or CP102277_1_857
   KEGG R03858; MetaNetX MNXR95201

19. (S)-3-Hydroxytetradecanoyl-CoA:NAD+ oxidoreductase, EC 1.1.1.35
   H+ + NADH + 3-Oxotetradecanoyl-CoA -> NAD + (S)-3-Hydroxytetradecanoyl-CoA  (cytosol)
   Genes: CP102277_1_859
   KEGG R04739; MetaNetX MNXR100547

20. rxn07681, EC 2.3.1.16, 2.3.1.9
   Acetyl-CoA + OPC6-CoA <-> CoA + 3-Oxo-OPC8-CoA  (cytosol)
   Genes: CP102277_1_854 or CP102277_1_857
   KEGG R07891; MetaNetX MNXR111474

21. rxn07680, EC 1.1.1.35
   NAD + 3-Hydroxy-OPC8-CoA <-> H+ + NADH + 3-Oxo-OPC8-CoA  (cytosol)
   Genes: CP102277_1_859
   KEGG R07890; MetaNetX MNXR111473

22. rxn07685, EC 2.3.1.16, 2.3.1.9
   Acetyl-CoA + OPC4-CoA <-> CoA + 3-Oxo-OPC6-CoA  (cytosol)
   Genes: CP102277_1_854 or CP102277_1_857
   KEGG R07895; MetaNetX MNXR111478

23. rxn07684, EC 1.1.1.35
   NAD + 3-Hydroxy-OPC6-CoA <-> H+ + NADH + 3-Oxo-OPC6-CoA  (cytosol)
   Genes: CP102277_1_859
   KEGG R07894; MetaNetX MNXR111477

24. rxn07689, EC 2.3.1.16, 2.3.1.9
   Acetyl-CoA + (+)-7-Isojasmonic acid CoA <-> CoA + 3-Oxo-OPC4-CoA  (cytosol)
   Genes: CP102277_1_854 or CP102277_1_857
   KEGG R07899; MetaNetX MNXR111482

25. rxn07688, EC 1.1.1.35
   NAD + 3-Hydroxy-OPC4-CoA <-> H+ + NADH + 3-Oxo-OPC4-CoA  (cytosol)
   Genes: CP102277_1_859
   KEGG R07898; MetaNetX MNXR111481

26. rxn07727, EC 2.3.1.16, 2.3.1.9
   Acetyl-CoA + (4Z,7Z,10Z,13Z,16Z,19Z)-Docosahexaenoyl-CoA <-> CoA + (6Z,9Z,12Z,15Z,18Z,21Z)-3-Oxotetracosahexa-6,9,12,15,18,21-enoyl-CoA  (cytosol)
   Genes: CP102277_1_854 or CP102277_1_857
   KEGG R07937; MetaNetX MNXR111520

27. rxn07743, EC 2.3.1.16, 2.3.1.9
   Acetyl-CoA + (4Z,7Z,10Z,13Z,16Z)-Docosapentaenoyl-CoA <-> CoA + (6Z,9Z,12Z,15Z,18Z)-3-Oxotetracosapenta-6,9,12,15,18-enoyl-CoA  (cytosol)
   Genes: CP102277_1_854 or CP102277_1_857
   KEGG R07953; MetaNetX MNXR111536

28. 7-methyl-3-oxo-6-octenoyl-CoA:acetyl-CoA C-acyltransferase, EC 2.3.1.16, 2.3.1.9
   CoA + 7-Methyl-3-oxo-6-octenoyl-CoA <-> Acetyl-CoA + 5-Methylhex-4-enoyl-CoA  (cytosol)
   Genes: CP102277_1_854 or CP102277_1_857
   KEGG R08091; MetaNetX MNXR111670

29. 3-methylcrotonyl-CoA:acetyl-CoA C-acyltransferase, EC 2.3.1.16, 2.3.1.9
   CoA + 5-Methyl-3-oxo-4-hexenoyl-CoA <-> H+ + Acetyl-CoA + Dimethylacryloyl-CoA  (cytosol)
   Genes: CP102277_1_854 or CP102277_1_857
   KEGG R08095; MetaNetX MNXR111674

30. (S)-3-Hydroxybutanoyl-CoA hydro-lyase, EC 4.2.1.150
   (S)-3-Hydroxybutyryl-CoA <-> H2O + Crotonyl-CoA  (cytosol)
   Genes: CP102277_1_858
   KEGG R03026; MetaNetX MNXR97883

31. (3R)-3-Hydroxybutanoyl-CoA hydro-lyase, EC 4.2.1.150
   (R)-3-Hydroxybutanoyl-CoA <-> H2O + Crotonyl-CoA  (cytosol)
   Genes: CP102277_1_858
   KEGG R03027; MetaNetX MNXR107898

32. rxn03874, EC 4.2.1.150
   H2O + H+ + Crotonyl-CoA <-> 3-Hydroxybutanoyl-CoA  (cytosol)
   Genes: CP102277_1_858
   KEGG R05595; MetaNetX MNXR109706

33. rxn02527, EC 1.1.1.-
   H+ + NADH + Butanal <-> NAD + n-Butanol  (cytosol)
   Genes: CP102277_1_1057 or CP102277_1_1377 or CP102277_1_2058 or CP102277_1_2149 or CP102277_1_2227 or CP102277_1_2736 or CP102277_1_2831
   KEGG R03544; MetaNetX MNXR95728

34. 3alpha,7alpha,24-trihydroxy-5beta-cholestanoyl-CoA:NAD+ oxidoreductase, EC 1.1.1.35
   NAD + 3alpha,7alpha,24-Trihydroxy-5beta-cholestanoyl-CoA <-> H+ + NADH + 3alpha,7alpha-Dihydroxy-5beta-24-oxocholestanoyl-CoA  (cytosol)
   Genes: CP102277_1_859
   KEGG R04810; MetaNetX MNXR109134

35. acetyl-CoA C-acyltransferase, putative / 3-ketoacyl-CoA thiolase, putative, EC 2.3.1.16, 2.3.1.9
   CoA + 3alpha,7alpha-Dihydroxy-5beta-24-oxocholestanoyl-CoA -> Propionyl-CoA + Chenodeoxyglycocholoyl-CoA  (cytosol)
   Genes: CP102277_1_854 or CP102277_1_857

36. 3alpha,7alpha,12alpha,24-tetrahydroxy-5beta-cholestanoyl-CoA:NAD+ oxidoreductase, EC 1.1.1.35
   NAD + 3alpha,7alpha,12alpha,24-Tetrahydroxy-5beta-cholestanoyl-CoA <-> H+ + NADH + 3alpha,7alpha,12alpha-Trihydroxy-5beta-24-oxocholestanoyl-CoA  (cytosol)
   Genes: CP102277_1_859
   KEGG R04812; MetaNetX MNXR109136

37. 3alpha,7alpha,12alpha,24-tetrahydroxy-5beta-cholestanoyl-CoA:NAD+ oxidoreductase, EC 1.1.1.35
   NAD + (24R,25R)-3alpha,7alpha,12alpha,24-Tetrahydroxy-5beta-cholestan-26- oyl-CoA <-> H+ + NADH + 3alpha,7alpha,12alpha-Trihydroxy-5beta-24-oxocholestanoyl-CoA  (cytosol)
   Genes: CP102277_1_859

38. (3S)-3-Hydroxyacyl-CoA:NAD+ oxidoreductase, EC 1.1.1.35
   NAD + (Hydroxymethylphenyl)succinyl-CoA <-> H+ + NADH + Benzoylsuccinyl-CoA  (cytosol)
   Genes: CP102277_1_859
   KEGG R05575; MetaNetX MNXR109693

39. (S)-3-hydroxyacyl-CoA:NAD+ oxidoreductase, EC 1.1.1.35
   H+ + NADH + 3-Oxoadipyl-CoA -> NAD + (3S)-3-Hydroxyadipyl-CoA  (cytosol)
   Genes: CP102277_1_859
   KEGG R06941; MetaNetX MNXR100555

40. 3-hydroxy-5-methylhex-4-enoyl-CoA:NAD+ oxidoreductase, EC 1.1.1.35
   NAD + 3-Hydroxy-5-methylhex-4-enoyl-CoA <-> H+ + NADH + 5-Methyl-3-oxo-4-hexenoyl-CoA  (cytosol)
   Genes: CP102277_1_859
   KEGG R08094; MetaNetX MNXR111673

41. 3-hydroxyacyl-CoA dehydrogenase (3-oxooctadecanoyl-CoA), EC 1.1.1.35
   NAD + (S)-3-Hydroxyoctadecanoyl-CoA -> H+ + NADH + 3-Oxostearoyl-CoA  (cytosol)
   Genes: CP102277_1_859

42. 3-ketoacyl-CoA thiolase, EC 2.3.1.16, 2.3.1.9
   CoA + 3-Oxostearoyl-CoA -> H+ + Acetyl-CoA + Palmitoyl-CoA  (cytosol)
   Genes: CP102277_1_854 or CP102277_1_857

43. 3-Hydroxy-2-methylpropanoate:NAD+ oxidoreductase, EC 1.1.1.35
   NAD + (2R)-3-hydroxy-2-methylpropanoate <-> H+ + NADH + (2S)-2-methyl-3-oxopropanoate  (cytosol)
   Genes: CP102277_1_859

Genes: CP102277_1_854, CP102277_1_857, CP102277_1_859, CP102277_1_858, CP102277_1_1057, CP102277_1_1377, CP102277_1_2058, CP102277_1_2149, CP102277_1_2227, CP102277_1_2736, CP102277_1_2831